One subsystem of Path2Models BMID000000142454, a genome-scale metabolic model of Escherichia coli O44:H18 (strain 042 / EAEC): 18 reactions and 17 genes.
The model assigns no subsystems; reactions are grouped by the KEGG pathway of their KEGG reaction, so a group may be only a fragment of its pathway. Arrows are two-way because the pipeline did not curate directions.

1. Pyridoxamine-5'-phosphate:oxygen oxidoreductase (deaminating), EC 1.4.3.5
   H2O + pyridoxamine 5'-phosphate(1-) + dioxygen <=> NH4(+) + pyridoxal 5'-phosphate + hydrogen peroxide  (intracellular)
   Genes: EC042_1807 or MetaCyc_GCV7_1820_MONOMER

2. Pyridoxamine:oxygen oxidoreductase (deaminating), EC 1.4.3.5
   H2O + dioxygen + pyridoxaminium(1+) <=> NH4(+) + hydrogen peroxide + pyridoxal  (intracellular)
   Genes: EC042_1807

3. ATP:pyridoxal 5'-phosphotransferase, EC 2.7.1.35
   H(+) + pyridoxal 5'-phosphate + ADP <=> ATP + pyridoxal  (intracellular)
   Genes: EC042_1805 or EC042_2627 or MetaCyc_GCV7_1818_MONOMER or MetaCyc_GCV7_2659_MONOMER

4. Pyridoxine:oxygen oxidoreductase (deaminating), EC 1.1.3.12, 1.4.3.5
   dioxygen + pyridoxine <=> hydrogen peroxide + pyridoxal  (intracellular)
   Genes: EC042_1807

5. Pyridoxine:NADP+ 4-oxidoreductase, EC 1.1.1.65
   H(+) + pyridoxal + NADPH <=> pyridoxine + NADP(+)  (intracellular)
   Genes: EC042_1807

6. ATP:pyridoxine 5'-phosphotransferase, EC 2.7.1.-, 2.7.1.35
   H(+) + pyridoxine 5'-phosphate(2-) + ADP <=> ATP + pyridoxine  (intracellular)
   Genes: EC042_1805 or EC042_2627

7. pyridoxine-5'-phosphate phosphohydrolase, EC 3.1.3.74
   H2O + pyridoxine 5'-phosphate(2-) <=> pyridoxine + phosphate  (intracellular)
   Genes: EC042_1805 or EC042_2627

8. pyridoxal-5'-phosphate phosphohydrolase, EC 3.1.3.74
   pyridoxal + phosphate <=> pyridoxal 5'-phosphate + H2O  (intracellular)
   Genes: EC042_1805 or EC042_2627

9. Pyridoxine 5-phosphate:oxygen oxidoreductase, EC 1.4.3.5
   dioxygen + pyridoxine 5'-phosphate(2-) <=> pyridoxal 5'-phosphate + hydrogen peroxide  (intracellular)
   Genes: EC042_1807 or MetaCyc_GCV7_1820_MONOMER

10. ATP:pyridoxal 5'-phosphotransferase, EC 2.7.1.35
   H(+) + pyridoxamine 5'-phosphate(1-) + ADP <=> ATP + pyridoxaminium(1+)  (intracellular)
   Genes: EC042_1805 or EC042_2627 or MetaCyc_GCV7_1818_MONOMER or MetaCyc_GCV7_2659_MONOMER

11. pyridoxamine-5'-phosphate phosphohydrolase, EC 3.1.3.74
   H2O + pyridoxamine 5'-phosphate(1-) <=> pyridoxaminium(1+) + phosphate  (intracellular)
   Genes: EC042_1805 or EC042_2627

12. pyridoxine 5'-phosphate synthase, EC 2.6.99.2
   H(+) + 2 H2O + pyridoxine 5'-phosphate(2-) + phosphate <=> 3-ammonio-2-oxopropyl phosphate(1-) + 1-deoxy-D-xylulose 5-phosphate(2-)  (intracellular)
   Genes: EC042_2768 or MetaCyc_GCV7_2800_MONOMER

13. R07406, EC 1.1.1.262
   2 H(+) + (2S)-2-amino-3-oxo-4-(phosphonatooxy)butanoate <=> 3-ammonio-2-oxopropyl phosphate(1-) + CO(2)  (intracellular)

14. O-Phospho-4-hydroxy-L-threonine phospho-lyase (adding water), EC 4.2.3.1
   H2O + 4-(phosphonooxy)-L-threonine <=> 4-hydroxy-L-threonine + phosphate  (intracellular)
   Genes: EC042_0003

15. NAD-dependent threonine 4-phosphate dehydrogenase, EC 1.1.1.262
   2 H(+) + NADH(2-) + (2S)-2-amino-3-oxo-4-(phosphonatooxy)butanoate <=> 4-(phosphonooxy)-L-threonine + NAD(+)  (intracellular)
   Genes: EC042_0056 or MetaCyc_GCV7_56_MONOMER

16. 4-phospho-D-erythronate:NAD+ 2-oxidoreductase, EC 1.1.1.290
   H(+) + NADH(2-) + (R)-3-hydroxy-2-oxo-4-(phosphonatoooxy)butanoate <=> 4-O-phosphonato-D-erythronate(3-) + NAD(+)  (intracellular)
   Genes: EC042_2561 or MetaCyc_GCV7_2585_MONOMER

17. D-erythrose 4-phosphate:NAD+ oxidoreductase, EC 1.2.1.72
   H2O + D-erythrose 4-phosphate(2-) + NAD(+) <=> 2 H(+) + NADH(2-) + 4-O-phosphonato-D-erythronate(3-)  (intracellular)
   Genes: EC042_3136 or MetaCyc_GCV7_3173_MONOMER

18. O-Phospho-4-hydroxy-L-threonine:2-oxoglutarate aminotransferase, EC 2.6.1.52
   2-oxoglutarate + 4-(phosphonooxy)-L-threonine <=> (R)-3-hydroxy-2-oxo-4-(phosphonatoooxy)butanoate + L-glutamate  (intracellular)
   Genes: EC042_0997 or MetaCyc_GCV7_1007_MONOMER

Subsystem: Vitamin B6 metabolism